One subsystem of Bdivergens1802A (maureencarey/paradigm), a genome-scale metabolic model of an organism or community that the file does not name: 3 reactions.
The model file names no subsystems; reactions are grouped by the subsystem or pathway that their identifiers have in BiGG, VMH, KEGG or MetaCyc, so a group may be only a fragment of its pathway.

- 2 Reduced glutathione + Hydrogen peroxide => Oxidized glutathione + 2 H2O in the cytoplasm. Glutathione peridoxase (EC 1.11.1.9), no gene assigned.
- 2 Reduced glutathione + Hydrogen peroxide => Oxidized glutathione + 2 H2O in the extracellular. Glutathione peroxidase (EC 1.11.1.9), no gene assigned.
- Reduced glutathione + H2O => Cys Gly + L-Glutamate in the cytoplasm. Glutathione hydralase (periplasmic) (EC 3.4.19.13), no gene assigned.

Subsystem: Glutathione metabolism